A KEGG organism pathway
Organism: Alternaria alternata (Eukaryotes > Fungi > Ascomycetes > Dothideomycetes) (part 9 of 10)
Genes are placed on KEGG's reference pathway by orthology. The organism may not use every step.

Further reactions
- L-Noradrenaline <=> 3,4-Dihydroxymandelaldehyde. L-Noradrenaline + H2O + Oxygen <=> 3,4-Dihydroxymandelaldehyde + Ammonia + Hydrogen peroxide (R02532, EC 1.4.3.4). Catalysed by monoamine oxidase: CC77DRAFT_1001224, CC77DRAFT_1021419, CC77DRAFT_1099830.
- 3,4-Dihydroxymandelaldehyde <=> L-Adrenaline. L-Adrenaline + H2O + Oxygen <=> 3,4-Dihydroxymandelaldehyde + Methylamine + Hydrogen peroxide (R02919, EC 1.4.3.4). Catalysed by monoamine oxidase: CC77DRAFT_1001224, CC77DRAFT_1021419, CC77DRAFT_1099830.
- L-Adrenaline <=> L-Metanephrine. S-Adenosyl-L-methionine + L-Adrenaline <=> S-Adenosyl-L-homocysteine + L-Metanephrine (R02920, EC 2.1.1.6). Catalysed by catechol O-methyltransferase: CC77DRAFT_950113.
- L-Metanephrine <=> 3-Methoxy-4-hydroxyphenylglycolaldehyde. L-Metanephrine + H2O + Oxygen <=> 3-Methoxy-4-hydroxyphenylglycolaldehyde + Hydrogen peroxide + Methylamine (R04894, EC 1.4.3.4). Catalysed by monoamine oxidase: CC77DRAFT_1001224, CC77DRAFT_1021419, CC77DRAFT_1099830.
- 3,4-Dihydroxymandelaldehyde <=> 3,4-Dihydroxyphenylethyleneglycol. 3,4-Dihydroxyphenylethyleneglycol + NAD+ <=> 3,4-Dihydroxymandelaldehyde + NADH + H+ (R04880, EC 1.1.1.1). Catalysed by S-(hydroxymethyl)glutathione dehydrogenase / alcohol dehydrogenase: CC77DRAFT_1023456; alcohol dehydrogenase, propanol-preferring: CC77DRAFT_1004828, CC77DRAFT_1015359, CC77DRAFT_1049514, CC77DRAFT_1056166, CC77DRAFT_1061011, CC77DRAFT_121834, CC77DRAFT_936871.
- 3,4-Dihydroxyphenylethyleneglycol <=> 3-Methoxy-4-hydroxyphenylethyleneglycol. S-Adenosyl-L-methionine + 3,4-Dihydroxyphenylethyleneglycol <=> S-Adenosyl-L-homocysteine + 3-Methoxy-4-hydroxyphenylethyleneglycol (R04881, EC 2.1.1.6). Catalysed by catechol O-methyltransferase: CC77DRAFT_950113.
- 3,4-Dihydroxymandelate <=> 3-Methoxy-4-hydroxymandelate. S-Adenosyl-L-methionine + 3,4-Dihydroxymandelate <=> S-Adenosyl-L-homocysteine + 3-Methoxy-4-hydroxymandelate (R04887, EC 2.1.1.6). Catalysed by catechol O-methyltransferase: CC77DRAFT_950113.
- L-Noradrenaline <=> L-Normetanephrine. S-Adenosyl-L-methionine + L-Noradrenaline <=> S-Adenosyl-L-homocysteine + L-Normetanephrine (R02534, EC 2.1.1.6). Catalysed by catechol O-methyltransferase: CC77DRAFT_950113.
- L-Normetanephrine <=> 3-Methoxy-4-hydroxyphenylglycolaldehyde. L-Normetanephrine + H2O + Oxygen <=> 3-Methoxy-4-hydroxyphenylglycolaldehyde + Ammonia + Hydrogen peroxide (R04893, EC 1.4.3.4). Catalysed by monoamine oxidase: CC77DRAFT_1001224, CC77DRAFT_1021419, CC77DRAFT_1099830.
- L-Glutamate 5-semialdehyde <=> L-Glutamate. L-Glutamate 5-semialdehyde + NAD+ + H2O <=> L-Glutamate + NADH + H+ (R00245, EC 1.2.1.88). Catalysed by 1-pyrroline-5-carboxylate dehydrogenase: CC77DRAFT_926720, CC77DRAFT_986041.
- 3'-Phosphoadenylyl sulfate <=> Adenylyl sulfate. 3'-Phosphoadenylyl sulfate + H2O <=> Adenylyl sulfate + Orthophosphate (R00508, EC 3.1.3.7). Catalysed by 3'(2'), 5'-bisphosphate nucleotidase: CC77DRAFT_1024668, CC77DRAFT_675919.
- D-Galactose <=> D-Galactonate. D-Galactose + Oxygen + H2O <=> D-Galactonate + Hydrogen peroxide (R01098, EC 1.1.3.9). Catalysed by galactose oxidase: CC77DRAFT_1035058, CC77DRAFT_568367, CC77DRAFT_872038.
- Arabinan <=> L-Arabinose. Arabinan + H2O <=> Arabinan + L-Arabinose (R01762, EC 3.2.1.55). Catalysed by alpha-L-arabinofuranosidase: CC77DRAFT_1018609, CC77DRAFT_991821; non-reducing end alpha-L-arabinofuranosidase: CC77DRAFT_558408.
- Lactose <=> alpha-D-Glucose + D-Galactose. Lactose + H2O <=> alpha-D-Glucose + D-Galactose (R01678, EC 3.2.1.23). Catalysed by beta-galactosidase: CC77DRAFT_1049889, CC77DRAFT_1068465.
- UDP-alpha-D-galactose <=> alpha-D-Galactosyl-(1->3)-1D-myo-inositol. UDP-alpha-D-galactose + myo-Inositol <=> UDP + alpha-D-Galactosyl-(1->3)-1D-myo-inositol (R01192, EC 2.4.1.123). Catalysed by inositol 3-alpha-galactosyltransferase: CC77DRAFT_1031852.
- Raffinose <=> Sucrose. Raffinose + H2O <=> D-Galactose + Sucrose (R01103, EC 3.2.1.22). Catalysed by alpha-galactosidase: CC77DRAFT_1029668, CC77DRAFT_211961, CC77DRAFT_640780, CC77DRAFT_693878.
- Raffinose <=> Melibiose. Raffinose + H2O <=> Melibiose + D-Fructose (R02410, EC 3.2.1.26). Catalysed by beta-fructofuranosidase: CC77DRAFT_1028146, CC77DRAFT_1029827, CC77DRAFT_165664.
- Melibiose <=> D-Glucose. Melibiose + H2O <=> D-Galactose + D-Glucose (R01101, EC 3.2.1.22). Catalysed by alpha-galactosidase: CC77DRAFT_1029668, CC77DRAFT_211961, CC77DRAFT_640780, CC77DRAFT_693878.
- Stachyose <=> D-Gal alpha 1->6D-Gal alpha 1->6D-Glucose. Stachyose + H2O <=> D-Gal alpha 1->6D-Gal alpha 1->6D-Glucose + D-Fructose (R03635, EC 3.2.1.26). Catalysed by beta-fructofuranosidase: CC77DRAFT_1028146, CC77DRAFT_1029827, CC77DRAFT_165664.
- D-Gal alpha 1->6D-Gal alpha 1->6D-Glucose <=> D-Galactose. D-Gal alpha 1->6D-Gal alpha 1->6D-Glucose + H2O <=> D-Galactose + Melibiose (R05549, EC 3.2.1.22). Catalysed by alpha-galactosidase: CC77DRAFT_1029668, CC77DRAFT_211961, CC77DRAFT_640780, CC77DRAFT_693878.
- Raffinose <=> Stachyose. Stachyose + H2O <=> Raffinose + D-Galactose (R03634, EC 3.2.1.22). Catalysed by alpha-galactosidase: CC77DRAFT_1029668, CC77DRAFT_211961, CC77DRAFT_640780, CC77DRAFT_693878.
- 1-Alkyl-2-acylglycerol <=> 1-Alkyl-2-acylglycerophosphoethanolamine. CDP-ethanolamine + 1-Alkyl-2-acylglycerol <=> CMP + 1-Alkyl-2-acylglycerophosphoethanolamine (R06364, EC 2.7.8.1). Catalysed by ethanolaminephosphotransferase: CC77DRAFT_1088848, CC77DRAFT_5131.
- sn-Glycerol 3-phosphate <=> Glycerol. sn-Glycerol 3-phosphate + H2O <=> Glycerol + Orthophosphate (R00841, EC 3.1.3.21). Catalysed by glycerol-1-phosphatase: CC77DRAFT_1019078.
- sn-Glycerol 3-phosphate <=> Glycerone phosphate. sn-Glycerol 3-phosphate + NAD+ <=> Glycerone phosphate + NADH + H+ (R00842, EC 1.1.1.8). Catalysed by glycerol-3-phosphate dehydrogenase (NAD+): CC77DRAFT_934015.
- sn-Glycerol 3-phosphate <=> Glycerol. ATP + Glycerol <=> ADP + sn-Glycerol 3-phosphate (R00847, EC 2.7.1.30). Catalysed by glycerol kinase: CC77DRAFT_76448.
- sn-Glycerol 3-phosphate <=> Glycerone phosphate. sn-Glycerol 3-phosphate + FAD <=> Glycerone phosphate + FADH2 (R00848, EC 1.1.5.3). Catalysed by glycerol-3-phosphate dehydrogenase: CC77DRAFT_940733.
- 1-Acyl-sn-glycerol 3-phosphate <=> Acylglycerone phosphate. 1-Acyl-sn-glycerol 3-phosphate + NADP+ <=> Acylglycerone phosphate + NADPH + H+ (R02756, EC 1.1.1.101). Catalysed by 1-acylglycerone phosphate reductase: CC77DRAFT_1004782.
- O-Alkylglycerone phosphate <=> 1-Alkyl-sn-glycero-3-phosphate. 1-Alkyl-sn-glycero-3-phosphate + NADP+ <=> O-Alkylglycerone phosphate + NADPH + H+ (R04360, EC 1.1.1.101). Catalysed by 1-acylglycerone phosphate reductase: CC77DRAFT_1004782.
- 2-Acetyl-1-alkyl-sn-glycero-3-phosphocholine <=> 1-Organyl-2-lyso-sn-glycero-3-phosphocholine. Acetyl-CoA + 1-Organyl-2-lyso-sn-glycero-3-phosphocholine <=> CoA + 2-Acetyl-1-alkyl-sn-glycero-3-phosphocholine (R03437, EC 2.3.1.67). Catalysed by lysophospholipid acyltransferase: CC77DRAFT_934413.
- 1-Organyl-2-lyso-sn-glycero-3-phosphocholine <=> 1-Radyl-2-acyl-sn-glycero-3-phosphocholine. 1-Radyl-2-acyl-sn-glycero-3-phosphocholine + H2O <=> 1-Organyl-2-lyso-sn-glycero-3-phosphocholine + Carboxylate (R07387, EC 3.1.1.4). Catalysed by TAG lipase / steryl ester hydrolase / phospholipase A2 / LPA acyltransferase: CC77DRAFT_59860; cytosolic phospholipase A2: CC77DRAFT_1009916.
- 2-Acetyl-1-alkyl-sn-glycero-3-phosphocholine <=> 1-Organyl-2-lyso-sn-glycero-3-phosphocholine. 2-Acetyl-1-alkyl-sn-glycero-3-phosphocholine + H2O <=> 1-Organyl-2-lyso-sn-glycero-3-phosphocholine + Acetate (R04452, EC 3.1.1.47). Catalysed by platelet-activating factor acetylhydrolase: CC77DRAFT_1019415, CC77DRAFT_1019930, CC77DRAFT_897084; platelet-activating factor acetylhydrolase IB subunit alpha: CC77DRAFT_1040637.
- 1,2-Diacyl-sn-glycerol <=> Triacylglycerol. Phospholipid + 1,2-Diacyl-sn-glycerol <=> Lysophospholipid + Triacylglycerol (R05333, EC 2.3.1.158). Catalysed by phospholipid:diacylglycerol acyltransferase: CC77DRAFT_947980.
- N-Acetyl-D-glucosamine 6-phosphate <=> D-Glucosamine 6-phosphate. N-Acetyl-D-glucosamine 6-phosphate + H2O <=> D-Glucosamine 6-phosphate + Acetate (R02059, EC 3.5.1.25). Catalysed by N-acetylglucosamine-6-phosphate deacetylase: CC77DRAFT_1017719, CC77DRAFT_954171.
- cis-4-Hydroxy-D-proline <=> 1-Pyrroline-4-hydroxy-2-carboxylate. cis-4-Hydroxy-D-proline + Oxygen <=> 1-Pyrroline-4-hydroxy-2-carboxylate + Hydrogen peroxide (R04221, EC 1.4.3.3). Catalysed by D-amino-acid oxidase: CC77DRAFT_1025005, CC77DRAFT_1092670, CC77DRAFT_949039.
- 3-(Methylthio)propanoate <=> 1,2-Dihydroxy-5-(methylthio)pent-1-en-3-one. 1,2-Dihydroxy-5-(methylthio)pent-1-en-3-one + Oxygen <=> 3-(Methylthio)propanoate + Formate + CO (R07363, EC 1.13.11.53). Catalysed by 1,2-dihydroxy-3-keto-5-methylthiopentene dioxygenase: CC77DRAFT_140666.
- Ethylene oxide <=> Ethylene glycol. Ethylene oxide + H2O <=> Ethylene glycol (R05842, EC 3.3.2.10). Catalysed by soluble epoxide hydrolase / lipid-phosphate phosphatase: CC77DRAFT_1020259, CC77DRAFT_1067778, CC77DRAFT_23691, CC77DRAFT_924398, CC77DRAFT_933869, CC77DRAFT_991934.
- Methanol <=> Formaldehyde. Methanol + Oxygen <=> Formaldehyde + Hydrogen peroxide (R00608, EC 1.1.3.13). Catalysed by alcohol oxidase: CC77DRAFT_928434, CC77DRAFT_947839.
- Phytic acid <=> D-myo-Inositol 1,2,4,5,6-pentakisphosphate. Phytic acid + H2O <=> D-myo-Inositol 1,2,4,5,6-pentakisphosphate + Orthophosphate (R03371, EC 3.1.3.8). Catalysed by 3-phytase: CC77DRAFT_750449.
- Phytic acid <=> 1-Diphosinositol pentakisphosphate. ATP + Phytic acid <=> ADP + 1-Diphosinositol pentakisphosphate (R05799, EC 2.7.4.24). Catalysed by inositol-hexakisphosphate/diphosphoinositol-pentakisphosphate 1-kinase: CC77DRAFT_982321.
- 1-Diphosinositol pentakisphosphate <=> 1D-myo-Inositol 1,5-bis(diphosphate) 2,3,4,6-tetrakisphosphate. ATP + 1-Diphosinositol pentakisphosphate <=> ADP + 1D-myo-Inositol 1,5-bis(diphosphate) 2,3,4,6-tetrakisphosphate (R10548, EC 2.7.4.21). Catalysed by inositol-hexakisphosphate 5-kinase: CC77DRAFT_1030165.
- Phytic acid <=> 5-PP-InsP5. ATP + Phytic acid <=> ADP + 5-PP-InsP5 (R09087, EC 2.7.4.21). Catalysed by inositol-hexakisphosphate 5-kinase: CC77DRAFT_1030165.
- 5-PP-InsP5 <=> 1D-myo-Inositol 1,5-bis(diphosphate) 2,3,4,6-tetrakisphosphate. ATP + 5-PP-InsP5 <=> ADP + 1D-myo-Inositol 1,5-bis(diphosphate) 2,3,4,6-tetrakisphosphate (R08964, EC 2.7.4.24). Catalysed by inositol-hexakisphosphate/diphosphoinositol-pentakisphosphate 1-kinase: CC77DRAFT_982321.
- 1-Acylglycerol <=> 1,2-Diacyl-sn-glycerol. Acyl-CoA + 1-Acylglycerol <=> CoA + 1,2-Diacyl-sn-glycerol (R03755, EC 2.3.1.22). Catalysed by 2-acylglycerol O-acyltransferase 2: CC77DRAFT_1040090.
- 1-Acylglycerol <=> 1,2-Diacyl-sn-glycerol. 2,3-Dehydroacyl-CoA + 1-Acylglycerol <=> CoA + 1,2-Diacyl-sn-glycerol (R03756, EC 2.3.1.22). Catalysed by 2-acylglycerol O-acyltransferase 2: CC77DRAFT_1040090.
- Lactosylceramide <=> Globotriaosylceramide. H2O + Globotriaosylceramide <=> D-Galactose + Lactosylceramide (R05961, EC 3.2.1.22). Catalysed by alpha-galactosidase: CC77DRAFT_1029668, CC77DRAFT_211961, CC77DRAFT_640780, CC77DRAFT_693878.
- Globotriaosylceramide <=> Globoside. H2O + Globoside <=> N-Acetyl-D-galactosamine + Globotriaosylceramide (R05963, EC 3.2.1.52). Catalysed by hexosaminidase: CC77DRAFT_1016903, CC77DRAFT_1032488, CC77DRAFT_1061819.
- GM3 <=> GM2. GM2 + H2O <=> GM3 + N-Acetyl-D-galactosamine (R06004, EC 3.2.1.52). Catalysed by hexosaminidase: CC77DRAFT_1016903, CC77DRAFT_1032488, CC77DRAFT_1061819.
- Pectate <=> D-Galacturonate. Pectate + H2O <=> D-Galacturonate + Pectate (R01982, EC 3.2.1.15, 3.2.1.67). Catalysed by polygalacturonase: CC77DRAFT_1081377, CC77DRAFT_1082229, CC77DRAFT_541054, CC77DRAFT_929899; galacturan 1,4-alpha-galacturonidase: CC77DRAFT_1017536, CC77DRAFT_1042685, CC77DRAFT_975702.
- Pectate <=> 4-(4-Deoxy-alpha-D-gluc-4-enuronosyl)-D-galacturonate. Pectate <=> 4-(4-Deoxy-alpha-D-gluc-4-enuronosyl)-D-galacturonate + Pectate (R02361, EC 4.2.2.2). Catalysed by pectate lyase: CC77DRAFT_1022368, CC77DRAFT_1031357, CC77DRAFT_1035863, CC77DRAFT_1067134, CC77DRAFT_576782; pectate lyase: CC77DRAFT_1004895, CC77DRAFT_1043109, CC77DRAFT_1048882, CC77DRAFT_1063825, CC77DRAFT_1070027, CC77DRAFT_944700.
- Phosphatidylethanolamine <=> Phosphatidate. Phosphatidylethanolamine + H2O <=> Ethanolamine + Phosphatidate (R02051, EC 3.1.4.4). Catalysed by phospholipase D1/2: CC77DRAFT_1042505, CC77DRAFT_1095859, CC77DRAFT_297676.
- CDP-diacylglycerol <=> Phosphatidylglycerophosphate. CDP-diacylglycerol + sn-Glycerol 3-phosphate <=> CMP + Phosphatidylglycerophosphate (R01801, EC 2.7.8.5). Catalysed by CDP-diacylglycerol---glycerol-3-phosphate 3-phosphatidyltransferase: CC77DRAFT_1021068.
- Phosphatidylglycerophosphate <=> Phosphatidylglycerol. Phosphatidylglycerophosphate + H2O <=> Phosphatidylglycerol + Orthophosphate (R02029, EC 3.1.3.27). Catalysed by phosphatidylglycerophosphatase: CC77DRAFT_930210.
- CDP-diacylglycerol + Phosphatidylglycerol <=> Cardiolipin. Phosphatidylglycerol + CDP-diacylglycerol <=> Cardiolipin + CMP (R02030, EC 2.7.8.41). Catalysed by cardiolipin synthase (CMP-forming): CC77DRAFT_964451.
- D-Glucose 6-phosphate <=> D-Glucose. ATP + D-Glucose <=> ADP + D-Glucose 6-phosphate (R00299, EC 2.7.1.1). Catalysed by hexokinase: CC77DRAFT_1016116, CC77DRAFT_648740, CC77DRAFT_931421, CC77DRAFT_955437.
- D-Glucose 6-phosphate <=> D-Fructose 6-phosphate (R00771, EC 5.3.1.9). Catalysed by glucose-6-phosphate isomerase: CC77DRAFT_636933.
- D-Glucose 6-phosphate <=> 1D-myo-Inositol 3-phosphate (R07324, EC 5.5.1.4). Catalysed by myo-inositol-1-phosphate synthase: CC77DRAFT_930511.
- D-Ornithine <=> 5-Amino-2-oxopentanoic acid. D-Ornithine + H2O + Oxygen <=> 5-Amino-2-oxopentanoic acid + Ammonia + Hydrogen peroxide (R02457, EC 1.4.3.3). Catalysed by D-amino-acid oxidase: CC77DRAFT_1025005, CC77DRAFT_1092670, CC77DRAFT_949039.
- D-Ornithine <=> D-Arginine. D-Arginine + H2O <=> D-Ornithine + Urea (R02458, EC 3.5.3.10). Catalysed by guanidinobutyrase / D-arginase: CC77DRAFT_1009078, CC77DRAFT_290841, CC77DRAFT_791863.
- Lactosylceramide <=> Glucosylceramide. Lactosylceramide + H2O <=> Glucosylceramide + D-Galactose (R03355, EC 3.2.1.23). Catalysed by beta-galactosidase: CC77DRAFT_1049889, CC77DRAFT_1068465.
- Lactosylceramide sulfate <=> Gangliotriaosylceramide-II3 sulfate. Gangliotriaosylceramide-II3 sulfate + H2O <=> Lactosylceramide sulfate + N-Acetyl-D-galactosamine (R12963, EC 3.2.1.52). Catalysed by hexosaminidase: CC77DRAFT_1016903, CC77DRAFT_1032488, CC77DRAFT_1061819.
- Glutathione <=> Cys-Gly. Glutathione + H2O <=> Cys-Gly + L-Glutamate (R00494, EC 3.4.19.13). Catalysed by gamma-glutamyltranspeptidase / glutathione hydrolase: CC77DRAFT_1020084, CC77DRAFT_1021821.
- Cys-Gly <=> Glycine + L-Cysteine. Cys-Gly + H2O <=> L-Cysteine + Glycine (R00899, EC 3.4.13.-). Catalysed by Cys-Gly metallodipeptidase DUG1: CC77DRAFT_930685.
- Glutathione <=> (5-L-Glutamyl)-L-amino acid. Glutathione + L-Amino acid <=> Cys-Gly + (5-L-Glutamyl)-L-amino acid (R01262, EC 2.3.2.2). Catalysed by gamma-glutamyltranspeptidase / glutathione hydrolase: CC77DRAFT_1020084, CC77DRAFT_1021821.
- Glutathione <=> R-S-Glutathione. RX + Glutathione <=> Halide + R-S-Glutathione (R03522, EC 2.5.1.18). Catalysed by glutathione S-transferase: CC77DRAFT_1004049, CC77DRAFT_1015047, CC77DRAFT_1023068, CC77DRAFT_1032529, CC77DRAFT_1051679, CC77DRAFT_1088751, CC77DRAFT_356794, CC77DRAFT_36175, CC77DRAFT_687848, CC77DRAFT_740232, CC77DRAFT_77574, CC77DRAFT_932876, CC77DRAFT_939876.
- R-S-Glutathione <=> R-S-Cysteinylglycine. R-S-Glutathione + H2O <=> R-S-Cysteinylglycine + L-Glutamate (R03916, EC 2.3.2.2). Catalysed by gamma-glutamyltranspeptidase / glutathione hydrolase: CC77DRAFT_1020084, CC77DRAFT_1021821.
- R-S-Cysteinylglycine <=> S-Substituted L-cysteine. R-S-Cysteinylglycine + H2O <=> S-Substituted L-cysteine + Glycine (R04951, EC 3.4.13.-). Catalysed by Cys-Gly metallodipeptidase DUG1: CC77DRAFT_930685.
- Glutathione disulfide <=> Glutathione. 2 Glutathione + NADP+ <=> Glutathione disulfide + NADPH + H+ (R00115, EC 1.8.1.7). Catalysed by glutathione reductase (NADPH): CC77DRAFT_1096877.
- Glutathione <=> 5-Oxoproline + Cys-Gly. Glutathione <=> Cys-Gly + 5-Oxoproline (R11861, EC 4.3.2.7). Catalysed by glutathione-specific gamma-glutamylcyclotransferase: CC77DRAFT_1060450.
- Glutathione disulfide <=> Glutathione. 2 Glutathione + ROOH <=> Glutathione disulfide + H2O + ROH (R12578, EC 1.11.1.27). Catalysed by glutaredoxin/glutathione-dependent peroxiredoxin: CC77DRAFT_1053126, CC77DRAFT_36195.
- Dolichyl diphosphate <=> Dolichyl phosphate. Dolichyl diphosphate + H2O <=> Dolichyl phosphate + Orthophosphate (R01004, EC 3.6.1.43). Catalysed by dolichyldiphosphatase: CC77DRAFT_938524.
- Nitroalkane <=> Nitrite. Ethylnitronate + Oxygen + Reduced FMN <=> Acetaldehyde + Nitrite + FMN + H2O (R00025, EC 1.13.12.16). Catalysed by nitronate monooxygenase: CC77DRAFT_1023703, CC77DRAFT_1034395, CC77DRAFT_854456.
- Peptide <=> L-Proline. Peptide + H2O <=> L-Proline + Peptide (R00135, EC 3.4.11.5). Catalysed by proline iminopeptidase: CC77DRAFT_1043791.
- P1,P3-Bis(5'-adenosyl) triphosphate <=> ADP. P1,P3-Bis(5'-adenosyl) triphosphate + H2O <=> ADP + AMP (R00187, EC 3.6.1.29). Catalysed by bis(5'-adenosyl)-triphosphatase: CC77DRAFT_1028817.
- 4-Hydroxy-2-oxoglutarate <=> Glyoxylate. 4-Hydroxy-2-oxoglutarate <=> Pyruvate + Glyoxylate (R00470, EC 4.1.3.16). Catalysed by 4-hydroxy-2-oxoglutarate aldolase: CC77DRAFT_1017551, CC77DRAFT_1040104, CC77DRAFT_840448.
- L-Asparagine <=> L-Aspartate. L-Asparagine + H2O <=> L-Aspartate + Ammonia (R00485, EC 3.5.1.1). Catalysed by L-asparaginase: CC77DRAFT_1025747, CC77DRAFT_1031349, CC77DRAFT_940214.
- Formamide <=> Ammonia. Formamide + H2O <=> Formate + Ammonia (R00524, EC 3.5.1.49). Catalysed by formamidase: CC77DRAFT_383282.
- Nitrile <=> Ammonia. Nitrile + 2 H2O <=> Carboxylate + Ammonia (R00540, EC 3.5.5.1). Catalysed by nitrilase: CC77DRAFT_1002285, CC77DRAFT_1029262, CC77DRAFT_1080369, CC77DRAFT_201495, CC77DRAFT_82838.
- L-Asparagine <=> L-Aspartate. ATP + L-Aspartate + L-Glutamine + H2O <=> AMP + Diphosphate + L-Asparagine + L-Glutamate (R00578, EC 6.3.5.4). Catalysed by asparagine synthase (glutamine-hydrolysing): CC77DRAFT_1018408, CC77DRAFT_1022447.
- ITP <=> IDP. ITP + H2O <=> IDP + Orthophosphate (R00719, EC 3.6.1.5). Catalysed by Golgi apyrase: CC77DRAFT_1020560.
- IDP <=> IMP. IDP + H2O <=> IMP + Orthophosphate (R00961, EC 3.6.1.5). Catalysed by Golgi apyrase: CC77DRAFT_1020560.
- ITP <=> IMP. ITP + H2O <=> IMP + Diphosphate (R00720, EC 3.6.1.66). Catalysed by XTP/dITP diphosphohydrolase: CC77DRAFT_1021163.
- ITP <=> IDP. ATP + IDP <=> ADP + ITP (R00722, EC 2.7.4.6). Catalysed by nucleoside-diphosphate kinase: CC77DRAFT_1018450.
- Ethanol <=> Acetaldehyde. Ethanol + NADP+ <=> Acetaldehyde + NADPH + H+ (R00746, EC 1.1.1.2). Catalysed by alcohol dehydrogenase (NADP+): CC77DRAFT_1018892, CC77DRAFT_1056221, CC77DRAFT_404246, CC77DRAFT_407888, CC77DRAFT_926401.
- Ethanol <=> Acetaldehyde. Ethanol + NAD+ <=> Acetaldehyde + NADH + H+ (R00754, EC 1.1.1.1). Catalysed by S-(hydroxymethyl)glutathione dehydrogenase / alcohol dehydrogenase: CC77DRAFT_1023456; alcohol dehydrogenase, propanol-preferring: CC77DRAFT_1004828, CC77DRAFT_1015359, CC77DRAFT_1049514, CC77DRAFT_1056166, CC77DRAFT_1061011, CC77DRAFT_121834, CC77DRAFT_936871.
- 2-(alpha-Hydroxyethyl)thiamine diphosphate <=> Acetaldehyde. Acetaldehyde + Thiamin diphosphate <=> 2-(alpha-Hydroxyethyl)thiamine diphosphate (R00755, EC 4.1.1.1). Catalysed by pyruvate decarboxylase: CC77DRAFT_1016629, CC77DRAFT_1018183.
- Mannitol <=> D-Fructose. Mannitol + NAD+ <=> D-Fructose + NADH + H+ (R00868, EC 1.1.1.67). Catalysed by mannitol 2-dehydrogenase: CC77DRAFT_1022925.
- Mannitol <=> D-Fructose. Mannitol + NADP+ <=> D-Fructose + NADPH + H+ (R00870, EC 1.1.1.138). Catalysed by mannitol 2-dehydrogenase (NADP+): CC77DRAFT_931278.
- D-Sorbitol <=> D-Fructose. D-Sorbitol + NAD+ <=> D-Fructose + NADH + H+ (R00875, EC 1.1.1.14). Catalysed by L-iditol 2-dehydrogenase: CC77DRAFT_1024939, CC77DRAFT_56667.
- Dolichyl phosphate D-mannose <=> GDP-mannose + Dolichyl phosphate. GDP-mannose + Dolichyl phosphate <=> GDP + Dolichyl phosphate D-mannose (R01009, EC 2.4.1.83). Catalysed by dolichol-phosphate mannosyltransferase: CC77DRAFT_1017169; dolichol phosphate-mannose biosynthesis regulatory protein: CC77DRAFT_979832; dolichol-phosphate mannosyltransferase subunit 3: CC77DRAFT_1024205.
- D-Ribose <=> D-Ribose 5-phosphate. ATP + D-Ribose <=> ADP + D-Ribose 5-phosphate (R01051, EC 2.7.1.15). Catalysed by ribokinase: CC77DRAFT_958771.
- ADP-ribose <=> D-Ribose 5-phosphate. ADP-ribose + H2O <=> AMP + D-Ribose 5-phosphate (R01054, EC 3.6.1.13, 3.6.1.-). Catalysed by ADP-ribose diphosphatase: CC77DRAFT_1015575, CC77DRAFT_926542, CC77DRAFT_938423.
- Nicotinamide-beta-riboside <=> Nicotinamide. Nicotinamide-beta-riboside + H2O <=> Nicotinamide + D-Ribose (R01273, EC 3.2.2.3). Catalysed by uridine nucleosidase: CC77DRAFT_1017876.
- 2-Oxosuccinamate <=> Oxaloacetate. 2-Oxosuccinamate + H2O <=> Oxaloacetate + Ammonia (R00348, EC 3.5.1.3). Catalysed by omega-amidase: CC77DRAFT_1024403.
- Acyl-[acyl-carrier protein] <=> trans-2,3-Dehydroacyl-[acyl-carrier protein]. Acyl-[acyl-carrier protein] + NADP+ <=> trans-2,3-Dehydroacyl-[acyl-carrier protein] + NADPH + H+ (R01404, EC 1.3.1.-). Catalysed by fatty acid synthase subunit beta, fungi type: CC77DRAFT_928877; mitochondrial enoyl-[acyl-carrier protein] reductase / trans-2-enoyl-CoA reductase: CC77DRAFT_982294.
- Formamide <=> Hydrogen cyanide. Formamide <=> Hydrogen cyanide + H2O (R01408, EC 4.2.1.66). Catalysed by cyanide hydratase: CC77DRAFT_580675.
- 1,4-beta-D-Xylan <=> D-Xylose. D-Xylose + 1,4-beta-D-Xylan <=> 1,4-beta-D-Xylan + H2O (R01433, EC 3.2.1.37). Catalysed by xylan 1,4-beta-xylosidase: CC77DRAFT_1026437, CC77DRAFT_971887.
- D-Arabinono-1,4-lactone <=> D-Arabinose. D-Arabinose + NAD+ <=> D-Arabinono-1,4-lactone + NADH + H+ (R01574, EC 1.1.1.116). Catalysed by D-arabinose 1-dehydrogenase: CC77DRAFT_389714.
- D-Arabinono-1,4-lactone <=> Dehydro-D-arabinono-1,4-lactone. D-Arabinono-1,4-lactone + Oxygen <=> Dehydro-D-arabinono-1,4-lactone + Hydrogen peroxide (R02715, EC 1.1.3.37). Catalysed by D-arabinono-1,4-lactone oxidase: CC77DRAFT_1022132.
- D-Xylose <=> D-Xylonolactone. D-Xylose + NADP+ <=> D-Xylonolactone + NADPH + H+ (R01430, EC 1.1.1.179). Catalysed by D-xylose 1-dehydrogenase (NADP+, D-xylono-1,5-lactone-forming): CC77DRAFT_1019834.
- D-Xylose <=> Xylitol. Xylitol + NADP+ <=> D-Xylose + NADPH + H+ (R01431, EC 1.1.1.307, 1.1.1.431). Catalysed by D-xylose reductase: CC77DRAFT_925768.
- D-Xylose <=> Xylitol. Xylitol + NAD+ <=> D-Xylose + NADH + H+ (R09477, EC 1.1.1.307, 1.1.1.430). Catalysed by D-xylose reductase: CC77DRAFT_925768.
- Deoxycytidine <=> dCMP. dCMP + H2O <=> Deoxycytidine + Orthophosphate (R01664, EC 3.1.3.5, 3.1.3.89). Catalysed by 5'/3'-nucleotidase: CC77DRAFT_1033082; 5'-deoxynucleotidase: CC77DRAFT_981804.
- Butanoic acid <=> Butanoyl-CoA. ATP + Butanoic acid + CoA <=> AMP + Diphosphate + Butanoyl-CoA (R01176, EC 6.2.1.2). Catalysed by medium-chain acyl-CoA synthetase: CC77DRAFT_930906.
- Pyridoxal <=> Pyridoxine. Pyridoxine + NADP+ <=> Pyridoxal + NADPH + H+ (R01708, EC 1.1.1.65). Catalysed by pyridoxine 4-dehydrogenase: CC77DRAFT_1018968, CC77DRAFT_1070693, CC77DRAFT_938322.
- Pyridoxal <=> Pyridoxamine. Pyridoxamine + H2O + Oxygen <=> Pyridoxal + Ammonia + Hydrogen peroxide (R01710, EC 1.4.3.5). Catalysed by pyridoxamine 5'-phosphate oxidase: CC77DRAFT_1025934, CC77DRAFT_1061558.
- Pyridoxal <=> Pyridoxine. Pyridoxine + Oxygen <=> Pyridoxal + Hydrogen peroxide (R01711, EC 1.4.3.5). Catalysed by pyridoxamine 5'-phosphate oxidase: CC77DRAFT_1025934, CC77DRAFT_1061558.
- (R)-S-Lactoylglutathione <=> (R)-Lactate. (R)-S-Lactoylglutathione + H2O <=> Glutathione + (R)-Lactate (R01736, EC 3.1.2.6). Catalysed by hydroxyacylglutathione hydrolase: CC77DRAFT_930341.
- O-Acetyl-L-homoserine <=> L-Homoserine. Acetyl-CoA + L-Homoserine <=> CoA + O-Acetyl-L-homoserine (R01776, EC 2.3.1.31). Catalysed by homoserine O-acetyltransferase/O-succinyltransferase: CC77DRAFT_1056167.
- Quinate <=> 3-Dehydroquinate. Quinate + NAD+ <=> 3-Dehydroquinate + NADH + H+ (R01872, EC 1.1.1.24). Catalysed by quinate dehydrogenase: CC77DRAFT_994183.
- ADP-ribose <=> alpha-D-Ribose 1-phosphate. ADP-ribose + H2O <=> alpha-D-Ribose 1-phosphate + AMP (R01885, EC 3.6.1.21). Catalysed by ADP-sugar diphosphatase: CC77DRAFT_1015478, CC77DRAFT_933850.
- D-Glucosamine <=> D-Glucosamine 6-phosphate. ATP + D-Glucosamine <=> ADP + D-Glucosamine 6-phosphate (R01961, EC 2.7.1.1). Catalysed by hexokinase: CC77DRAFT_1016116, CC77DRAFT_648740, CC77DRAFT_931421, CC77DRAFT_955437.
- O-Acetyl-L-homoserine <=> L-Homocysteine. O-Acetyl-L-homoserine + Thiosulfate + Thioredoxin + H+ <=> L-Homocysteine + Sulfite + Thioredoxin disulfide + Acetate (R02026). Catalysed by cystathionine gamma-synthase: CC77DRAFT_1064519, CC77DRAFT_981232.
- Imidazole-4-acetaldehyde <=> Imidazole-4-acetate. Imidazole-4-acetaldehyde + NAD+ + H2O <=> Imidazole-4-acetate + NADH + H+ (R04065, EC 1.2.1.3). Catalysed by aldehyde dehydrogenase (NAD+): CC77DRAFT_1019268, CC77DRAFT_1057494, CC77DRAFT_1069422, CC77DRAFT_962176, CC77DRAFT_969684, CC77DRAFT_976923.
- N-Methylhistamine <=> Methylimidazole acetaldehyde. N-Methylhistamine + H2O + Oxygen <=> Methylimidazole acetaldehyde + Ammonia + Hydrogen peroxide (R04674, EC 1.4.3.4). Catalysed by monoamine oxidase: CC77DRAFT_1001224, CC77DRAFT_1021419, CC77DRAFT_1099830.
- D-Mannitol 1-phosphate <=> D-Fructose 6-phosphate. D-Mannitol 1-phosphate + NAD+ <=> D-Fructose 6-phosphate + NADH + H+ (R00758, EC 1.1.1.17). Catalysed by mannitol-1-phosphate 5-dehydrogenase: CC77DRAFT_1028464.
- 5alpha-Pregnane-3,20-dione <=> Progesterone. 5alpha-Pregnane-3,20-dione + NADP+ <=> Progesterone + NADPH + H+ (R02208, EC 1.3.1.22). Catalysed by 3-oxo-5-alpha-steroid 4-dehydrogenase 3 / polyprenol reductase: CC77DRAFT_1029182.
- Arachidonate <=> Phosphatidylcholine. Phosphatidylcholine + H2O <=> 1-Acyl-sn-glycero-3-phosphocholine + Arachidonate (R01317, EC 3.1.1.4). Catalysed by TAG lipase / steryl ester hydrolase / phospholipase A2 / LPA acyltransferase: CC77DRAFT_59860; cytosolic phospholipase A2: CC77DRAFT_1009916.
- 14,15-EET <=> 14,15-DHET. 14,15-EET + H2O <=> 14,15-DHET (R07108, EC 3.3.2.10). Catalysed by soluble epoxide hydrolase / lipid-phosphate phosphatase: CC77DRAFT_1020259, CC77DRAFT_1067778, CC77DRAFT_23691, CC77DRAFT_924398, CC77DRAFT_933869, CC77DRAFT_991934.
- 11,12-EET <=> 11,12-DHET. 11,12-EET + H2O <=> 11,12-DHET (R07109, EC 3.3.2.10). Catalysed by soluble epoxide hydrolase / lipid-phosphate phosphatase: CC77DRAFT_1020259, CC77DRAFT_1067778, CC77DRAFT_23691, CC77DRAFT_924398, CC77DRAFT_933869, CC77DRAFT_991934.
- 8,9-EET <=> 8,9-DHET. 8,9-EET + H2O <=> 8,9-DHET (R07110, EC 3.3.2.10). Catalysed by soluble epoxide hydrolase / lipid-phosphate phosphatase: CC77DRAFT_1020259, CC77DRAFT_1067778, CC77DRAFT_23691, CC77DRAFT_924398, CC77DRAFT_933869, CC77DRAFT_991934.
- 5,6-EET <=> 5,6-DHET. 5,6-EET + H2O <=> 5,6-DHET (R07111, EC 3.3.2.10). Catalysed by soluble epoxide hydrolase / lipid-phosphate phosphatase: CC77DRAFT_1020259, CC77DRAFT_1067778, CC77DRAFT_23691, CC77DRAFT_924398, CC77DRAFT_933869, CC77DRAFT_991934.
- Nicotinamide-beta-riboside <=> Nicotinamide. Nicotinamide-beta-riboside + Orthophosphate <=> Nicotinamide + alpha-D-Ribose 1-phosphate (R02294, EC 2.4.2.1). Catalysed by purine-nucleoside phosphorylase: CC77DRAFT_1021001.
- Nicotinamide-beta-riboside <=> Nicotinamide D-ribonucleotide. Nicotinamide D-ribonucleotide + H2O <=> Nicotinamide-beta-riboside + Orthophosphate (R02323, EC 3.1.3.5, 3.1.3.-). Catalysed by 5'/3'-nucleotidase: CC77DRAFT_1033082; IMP and pyridine-specific 5'-nucleotidase: CC77DRAFT_611878; pyrimidine and pyridine-specific 5'-nucleotidase: CC77DRAFT_1051036.
- Nicotinamide D-ribonucleotide <=> NAD+. NAD+ + H2O <=> AMP + Nicotinamide D-ribonucleotide (R00103, EC 3.6.1.22). Catalysed by NAD+ diphosphatase: CC77DRAFT_984631.
- Nicotinamide D-ribonucleotide <=> NAD+. ATP + Nicotinamide D-ribonucleotide <=> Diphosphate + NAD+ (R00137, EC 2.7.7.1, 2.7.7.18). Catalysed by nicotinamide mononucleotide adenylyltransferase: CC77DRAFT_1062926; nicotinamide-nucleotide adenylyltransferase: CC77DRAFT_1025548.
- Nicotinamide-beta-riboside <=> Nicotinamide D-ribonucleotide. ATP + Nicotinamide-beta-riboside <=> ADP + Nicotinamide D-ribonucleotide (R02324, EC 2.7.1.22). Catalysed by nicotinamide/nicotinate riboside kinase: CC77DRAFT_1024812.
- L-Rhamnofuranose <=> L-Rhamnono-1,4-lactone. L-Rhamnofuranose + NAD+ <=> L-Rhamnono-1,4-lactone + NADH + H+ (R03942, EC 1.1.1.173). Catalysed by L-rhamnose 1-dehydrogenase: CC77DRAFT_1054497.
- L-Rhamnono-1,4-lactone <=> L-Rhamnonate. L-Rhamnono-1,4-lactone + H2O <=> L-Rhamnonate (R03772, EC 3.1.1.65). Catalysed by L-rhamnono-1,4-lactonase: CC77DRAFT_488468.
- L-Rhamnonate <=> 2-Dehydro-3-deoxy-L-rhamnonate. L-Rhamnonate <=> 2-Dehydro-3-deoxy-L-rhamnonate + H2O (R03774, EC 4.2.1.90). Catalysed by L-rhamnonate dehydratase: CC77DRAFT_1099197.
- 2-Dehydro-3-deoxy-L-rhamnonate <=> (S)-Lactaldehyde. 2-Dehydro-3-deoxy-L-rhamnonate <=> (S)-Lactaldehyde + Pyruvate (R02261, EC 4.1.2.53). Catalysed by 2-keto-3-deoxy-L-rhamnonate aldolase: CC77DRAFT_1048685.
- Deoxycytidine <=> Deoxyuridine. Deoxycytidine + H2O <=> Deoxyuridine + Ammonia (R02485, EC 3.5.4.5). Catalysed by cytidine deaminase: CC77DRAFT_1053600.
- Deoxyuridine <=> dUMP. dUMP + H2O <=> Deoxyuridine + Orthophosphate (R02102, EC 3.1.3.5, 3.1.3.89). Catalysed by 5'/3'-nucleotidase: CC77DRAFT_1033082; 5'-deoxynucleotidase: CC77DRAFT_981804.
- Deoxyuridine <=> Uracil. Deoxyuridine + Orthophosphate <=> Uracil + 2-Deoxy-D-ribose 1-phosphate (R02484, EC 2.4.2.1). Catalysed by purine-nucleoside phosphorylase: CC77DRAFT_1021001.
- Cinnamoyl-CoA <=> trans-Cinnamate. ATP + trans-Cinnamate + CoA <=> AMP + Diphosphate + Cinnamoyl-CoA (R02255, EC 6.2.1.12). Catalysed by 4-coumarate--CoA ligase: CC77DRAFT_1023379, CC77DRAFT_1023765, CC77DRAFT_244899, CC77DRAFT_848445.
- (R)-Lactaldehyde <=> Methylglyoxal. (R)-Lactaldehyde + NAD+ <=> Methylglyoxal + NADH + H+ (R02527, EC 1.1.1.79). Catalysed by glyoxylate/hydroxypyruvate reductase: CC77DRAFT_1061793.
- (R)-S-Lactoylglutathione <=> Methylglyoxal. (R)-S-Lactoylglutathione <=> Glutathione + Methylglyoxal (R02530, EC 4.4.1.5). Catalysed by lactoylglutathione lyase: CC77DRAFT_1047291, CC77DRAFT_1067660, CC77DRAFT_951397.
- Prostaglandin F2alpha <=> Prostaglandin E2. Prostaglandin F2alpha + NADP+ <=> Prostaglandin E2 + NADPH + H+ (R02581, EC 1.1.1.184, 1.1.1.189). Catalysed by carbonyl reductase 1: CC77DRAFT_1013598.
- N-Trimethyl-2-aminoethylphosphonate <=> CMP-N-trimethyl-2-aminoethylphosphonate. CTP + N-Trimethyl-2-aminoethylphosphonate <=> Diphosphate + CMP-N-trimethyl-2-aminoethylphosphonate (R02590, EC 2.7.7.15). Catalysed by choline-phosphate cytidylyltransferase: CC77DRAFT_974742.
- beta-D-Fructose 6-phosphate <=> alpha-D-Glucose 6-phosphate. alpha-D-Glucose 6-phosphate <=> beta-D-Fructose 6-phosphate (R02740, EC 5.3.1.9). Catalysed by glucose-6-phosphate isomerase: CC77DRAFT_636933.

The pathway described above: Metabolic pathways - Alternaria alternata
KEGG pathway aalt01100
